Ubiquinone and other terpenoid-quinone biosynthesis in Halobacillus halophilus (strain ATCC 35676 / DSM 2266 / JCM 20832 / NBRC 102448/ NCIMB 2269)
Subsystem of Path2Models BMID000000142604, a genome-scale metabolic model of Halobacillus halophilus (strain ATCC 35676 / DSM 2266 / JCM 20832 / NBRC 102448/ NCIMB 2269). It holds 13 reactions and 12 genes.
The model assigns no subsystems; reactions are grouped by the KEGG pathway of their KEGG reaction, so a group may be only a fragment of its pathway. Arrows are two-way because the pipeline did not curate directions.

1. 4-(2-carboxyphenyl)-4-oxobutanoyl-CoA dehydratase (cyclizing), EC 4.1.3.36
   H2O + 1,4-dihydroxy-2-naphthoyl-CoA(4-) <=> H(+) + 4-(2'-carboxyphenyl)-4-oxobutyryl-CoA  (intracellular)
   Genes: HBHAL_3861

2. O-Succinylbenzoate:CoA ligase (AMP-forming), EC 6.2.1.26
   diphosphate(3-) + AMP + 4-(2'-carboxyphenyl)-4-oxobutyryl-CoA <=> CoA + 2-succinatobenzoate + ATP  (intracellular)
   Genes: HBHAL_3860

3. (1R,6R)-6-hydroxy-2-succinylcyclohexa-2,4-diene-1-carboxylate hydrolyase (2-succinylbenzoate-forming), EC 4.2.1.113
   2-succinatobenzoate + H2O <=> (1R,6R)-2-(3-carboxylatopropanoyl)-6-hydroxycyclohexa-2,4-diene-1-carboxylate  (intracellular)
   Genes: HBHAL_3859

4. 2-succinyl-6-hydroxy-2,4-cyclohexadiene-1-carboxylate synthase, EC 4.2.99.20
   (1R,6R)-2-(3-carboxylatopropanoyl)-6-hydroxycyclohexa-2,4-diene-1-carboxylate + pyruvate <=> 2-succinyl-5-enolpyruvyl-6-hydroxy-3-cyclohexene-1-carboxylate  (intracellular)
   Genes: HBHAL_3862

5. 2-succinyl-5-enolpyruvyl-6-hydroxy-3-cyclohexene-1-carboxylate synthase, EC 2.2.1.9
   H(+) + 2-oxoglutarate + isochorismate(2-) <=> CO(2) + 2-succinyl-5-enolpyruvyl-6-hydroxy-3-cyclohexene-1-carboxylate  (intracellular)
   Genes: HBHAL_3863

6. all-trans-polyprenyl diphosphate:1,4-dihydroxy-2-naphthoate polyprenyltransferase, EC 2.5.1.74
   1,4-dihydroxy-2-naphthoate + all-trans-Octaprenyl diphosphate <=> diphosphate(3-) + CO(2) + 2-Demethylmenaquinone  (intracellular)
   Genes: HBHAL_3866 or HBHAL_4163

7. S-adenosyl-L-methione:demethylmenaquinone methyltransferase, EC 2.1.1.163
   H(+) + S-adenosyl-L-homocysteine + Menaquinone <=> S-adenosyl-L-methionine + 2-Demethylmenaquinone  (intracellular)
   Genes: HBHAL_3283

8. R06859, EC 2.1.1.163
   H(+) + Phylloquinone + S-adenosyl-L-homocysteine <=> S-adenosyl-L-methionine + demethylphylloquinone  (intracellular)
   Genes: HBHAL_3283

9. R06858, EC 2.5.1.-
   1,4-dihydroxy-2-naphthoate + Phytyl diphosphate <=> diphosphate(3-) + CO(2) + demethylphylloquinone  (intracellular)
   Genes: HBHAL_3866 or HBHAL_4163

10. R08774, EC 2.1.1.201
   S-adenosyl-L-homocysteine + 2-Polyprenyl-3-methyl-6-methoxy-1,4-benzoquinone <=> S-adenosyl-L-methionine + 2-Polyprenyl-6-methoxy-1,4-benzoquinone  (intracellular)
   Genes: HBHAL_3283

11. methyltransferase, EC 2.1.1.163, 2.1.1.201
   H(+) + S-adenosyl-L-homocysteine + 2-Octaprenyl-3-methyl-6-methoxy-1,4-benzoquinone <=> S-adenosyl-L-methionine + 6-methoxy-2-octaprenyl-1,4-benzoquinone  (intracellular)
   Genes: HBHAL_3283

12. chorismate hydroxymutase, EC 5.4.4.2, 5.4.99.6
   chorismate(2-) <=> isochorismate(2-)  (intracellular)
   Genes: HBHAL_3864

13. L-tyrosine:2-oxoglutarate aminotransferase, EC 2.6.1.1, 2.6.1.5, 2.6.1.57, 2.6.1.9
   2-oxoglutarate + L-tyrosine zwitterion <=> 3-(4-hydroxyphenyl)pyruvate + L-glutamate  (intracellular)
   Genes: HBHAL_3251 or HBHAL_2370 or HBHAL_3276